Path2Models BMID000000141632: Reactions with no subsystem (part 2 of 6)
Organism: Vibrio fischeri (strain ATCC 700601 / ES114)
796 reactions and 619 genes.

reaction | equation | compartment | EC | gene rule | PMID
MNXR63797_i | H(+) + a myristoyl-[acp] + malonyl-CoA <=> CoA + CO(2) + a 3-oxo-palmitoyl-[acp] | intracellular | 2.3.1.41 | MetaCyc_GIWP_906_MONOMER or MetaCyc_GIWP_909_MONOMER or MetaCyc_GIWP_1797_MONOMER or MetaCyc_GIWP_1839_MONOMER or MetaCyc_GIWP_1843_MONOMER | -
MNXR37885_i | CO(2) + a 3-oxo-palmitoyl-[acp] + holo-[acyl-carrier protein] <=> a myristoyl-[acp] + a malonyl-[acp] | intracellular | 2.3.1.41 | MetaCyc_GIWP_906_MONOMER or MetaCyc_GIWP_909_MONOMER or MetaCyc_GIWP_1797_MONOMER or MetaCyc_GIWP_1839_MONOMER or MetaCyc_GIWP_1843_MONOMER | -
MNXR23953_i | H(+) + NADH(2-) + a trans tetradec-2-enoyl-[acp] <=> a myristoyl-[acp] + NAD(+) | intracellular | 1.3.1.9 | - | -
MNXR37201_i | holo-[acyl-carrier protein] + Kdo2-lipid A(6-) <=> (KDO)2-(lauroyl)-lipid IVA + a myristoyl-[acp] | intracellular | 2.3.1.- | MetaCyc_GIWP_1902_MONOMER | -
MNXR22918_i | H(+) + NADH(2-) + an [apo BCAA dehydrogenase E2 protein] N6-lipoyl-L-lysine <=> an [apo BCAA dehydrogenase E2 protein] N6-dihydrolipoyl-L-lysine + NAD(+) | intracellular | 1.8.1.4 | - | -
MNXR37192_i | 2-methylbutanoyl-CoA + an [apo BCAA dehydrogenase E2 protein] N6-dihydrolipoyl-L-lysine <=> [lipoamide acyltransferase] N6-S-[2-methylbutanoyl]dihydrolipoyl-L-lysine + CoA | intracellular | 2.3.1.168 | - | -
MNXR20554_i | (S)-3-methyl-2-oxovalerate + an [apo BCAA dehydrogenase E2 protein] N6-lipoyl-L-lysine <=> [lipoamide acyltransferase] N6-S-[2-methylbutanoyl]dihydrolipoyl-L-lysine + CO(2) | intracellular | 1.2.4.4 | - | -
MNXR63793_i | H(+) + a hexanoyl-[acp] + malonyl-CoA <=> CoA + CO(2) + a 3-oxo-octanoyl-[acp] | intracellular | 2.3.1.41 | MetaCyc_GIWP_906_MONOMER or MetaCyc_GIWP_909_MONOMER or MetaCyc_GIWP_1797_MONOMER or MetaCyc_GIWP_1839_MONOMER or MetaCyc_GIWP_1843_MONOMER | -
MNXR37881_i | CO(2) + a 3-oxo-octanoyl-[acp] + holo-[acyl-carrier protein] <=> a malonyl-[acp] + a hexanoyl-[acp] | intracellular | 2.3.1.41 | - | -
MNXR64020_i | a cis-delta11-3-oxo-C30:1-[acp] + CO(2) + holo-[acyl-carrier protein] <=> a cis-delta9-C28:1-[acp] + a malonyl-[acp] | intracellular | 2.3.1.41 | MetaCyc_GIWP_906_MONOMER or MetaCyc_GIWP_909_MONOMER or MetaCyc_GIWP_1797_MONOMER or MetaCyc_GIWP_1839_MONOMER or MetaCyc_GIWP_1843_MONOMER | -
MNXR37884_i | CO(2) + a 3-oxo-myristoyl-[acp] + holo-[acyl-carrier protein] <=> a dodecanoyl-[acp] + a malonyl-[acp] | intracellular | 2.3.1.41 | - | -
MNXR64045_i | a cis-delta5-C24:1-[acp] + a malonyl-[acp] <=> a cis-delta7-3-oxo-C26:1-[acp] + CO(2) + holo-[acyl-carrier protein] | intracellular | 2.3.1.41 | MetaCyc_GIWP_906_MONOMER or MetaCyc_GIWP_909_MONOMER or MetaCyc_GIWP_1797_MONOMER or MetaCyc_GIWP_1839_MONOMER or MetaCyc_GIWP_1843_MONOMER | -
MNXR64052_i | H(+) + a cis-delta7-3-oxo-C26:1-[acp] + NADPH <=> a cis-delta7-3-hydroxyC26:1-[acp] + NADP(+) | intracellular | 1.1.1.100 | - | -
MNXR56780_i: hydrogen:NADP+ oxidoreductase | H(+) + NADPH <=> NADP(+) + H2 | intracellular | 1.12.1.2, 1.12.1.3 | MetaCyc_GIWP_3881_MONOMER | -
MNXR63898_i | 2 H(+) + H2 + a menaquinone <=> 2 H(+) + a menaquinol | intracellular | 1.12.99.6 | MetaCyc_GIWP_3881_MONOMER | -
MNXR52433_i | H2O + trimethylamine + a menaquinone <=> H(+) + a menaquinol + trimethylamine N-oxide | intracellular | 1.7.2.3 | MetaCyc_GIWP_2932_MONOMER or MetaCyc_GIWP_3041_MONOMER or MetaCyc_GIWP_2931_MONOMER or MetaCyc_GIWP_3042_MONOMER or MetaCyc_GIWP_3748_MONOMER | -
MNXR63934_i | protoporphyrinogen(2-) + 3 a menaquinone <=> 3 a menaquinol + Protoporphyrin | intracellular | 1.3.5.3 | MetaCyc_GIWP_28_MONOMER | -
MNXR52112_i | succinate(2-) + a menaquinone <=> a menaquinol + fumarate(2-) | intracellular | 1.3.5.4 | MetaCyc_GIWP_2470_MONOMER | -
MNXR62553_i | H2O + dinitrogen oxide + a menaquinone <=> 2 nitric oxide + a menaquinol | intracellular | 1.7.5.2 | MetaCyc_GIWP_1883_MONOMER | -
MNXR22275_i | H2O + 2 an oxidized pseudoazurin + dinitrogen oxide <=> 2 H(+) + a reduced pseudoazurin + 2 nitric oxide | intracellular | 1.7.9.- | MetaCyc_GIWP_1883_MONOMER | -
MNXR7315_i: NADH:trimethylamine-N-oxide oxidoreductase | H2O + trimethylamine + NAD(+) <=> 2 H(+) + NADH(2-) + trimethylamine N-oxide | intracellular | 1.6.6.9, 1.7.2.3 | MetaCyc_GIWP_2932_MONOMER or MetaCyc_GIWP_3041_MONOMER | -
MNXR22689_i | H(+) + NADH(2-) + 3-indoleglycolaldehyde <=> NAD(+) + indole-3-glycol | intracellular | 1.1.1.1 | MetaCyc_GIWP_1772_MONOMER or MetaCyc_GIWP_23_MONOMER or MetaCyc_GIWP_968_MONOMER or MetaCyc_GIWP_1248_MONOMER | -
MNXR24110_i | H(+) + NADH(2-) + a [pyruvate dehydrogenase E2 protein] N6-lipoyl-L-lysine <=> a [pyruvate dehydrogenase E2 protein] N6-dihydrolipoyl-L-lysine + NAD(+) | intracellular | 1.8.1.4 | - | -
MNXR24111_i | CoA + a [pyruvate dehydrogenase E2 protein] N6-S-acetyldihydrolipoyl-L-lysine <=> a [pyruvate dehydrogenase E2 protein] N6-dihydrolipoyl-L-lysine + acetyl-CoA(4-) | intracellular | 2.3.1.12 | MetaCyc_GIWP_2305_MONOMER | -
MNXR63875_i | a biotinylated [BCCP dimer] + malonyl-CoA <=> a carboxylated-biotinylated [BCCP dimer] + acetyl-CoA(4-) | intracellular | 6.4.1.2 | MetaCyc_GIWP_1791_MONOMER or MetaCyc_GIWP_2048_MONOMER or MetaCyc_GIWP_2514_MONOMER or MetaCyc_GIWP_2515_MONOMER | -
MNXR20175_i | H(+) + a carboxylated-biotinylated [BCCP dimer] + ADP + phosphate <=> ATP + bicarbonate + a biotinylated [BCCP dimer] | intracellular | 6.3.4.14 | - | -
MNXR6776_i | oxaloacetate + phosphate <=> bicarbonate + phosphoenolpyruvate | intracellular | 4.1.1.31 | MetaCyc_GIWP_2433_MONOMER | -
MNXR1067_i: R07641 | 2 H(+) + carbamoyl phosphate(2-) + 2 ADP + phosphate <=> NH4(+) + 2 ATP + bicarbonate | intracellular | 6.3.4.16, 6.3.5.5 | MetaCyc_GIWP_489_MONOMER or MetaCyc_GIWP_490_MONOMER | -
MNXR24109_i | H2O + [tRNAArg2]-adenosine34 <=> NH4(+) + [tRNAArg2]-inosine34 | intracellular | 3.5.4.- | MetaCyc_GIWP_685_MONOMER | -
MNXR37222_i | 4 H(+) + H2O + 4 porphobilinogen(1-) <=> 4 H(+) + 4 NH4(+) + hydroxymethylbilane | intracellular | 2.5.1.61 | MetaCyc_GIWP_66_MONOMER | -
MNXR32575_i | H2O + uroporphyrinogen III(8-) <=> hydroxymethylbilane | intracellular | 4.2.1.75 | MetaCyc_GIWP_65_MONOMER | -
MNXR61343_i: L-glutamate:ferredoxin oxidoreductase (deaminating) | 3 H(+) + NH4(+) + 2 reduced ferredoxin + 2-oxoglutarate <=> 2 oxidized ferredoxin + H2O + L-glutamate | intracellular | 1.4.7.1 | MetaCyc_GIWP_2037_MONOMER | -
MNXR57132_i | H(+) + CO(2) + reduced ferredoxin <=> oxidized ferredoxin + H2O + carbon monoxide | intracellular | 1.2.7.4 | - | -
MNXR57577_i | 3 H(+) + 5'-deoxyadenosine + formate + L-methionine zwitterion + 4-amino-2-methyl-5-phosphonatomethylpyrimidine(2-) + carbon monoxide <=> S-adenosyl-L-methionine + 5-amino-1-(5-phosphonato-D-ribosyl)imidazol-3-ium | intracellular | 4.1.99.17 | MetaCyc_GIWP_33_MONOMER | -
MNXR56999_i | H(+) + a 2'-O-methylguanosine18 in tRNA + S-adenosyl-L-homocysteine <=> S-adenosyl-L-methionine + a guanosine18 in tRNA | intracellular | 2.1.1.34 | MetaCyc_GIWP_105_MONOMER | -
MNXR49040_i | H(+) + biotin + 2 5'-deoxyadenosine + 2 L-methionine zwitterion + an unsulfurated sulfur acceptor <=> dethiobiotin(1-) + 2 S-adenosyl-L-methionine + S-sulfanyl-[acceptor] | intracellular | 2.8.1.6 | MetaCyc_GIWP_3502_MONOMER | -
MNXR49618_i | an L-cysteine desulfurase + S-sulfanyl-[acceptor] <=> an [L-cysteine desulfurase]-S-sulfanyl-L-cysteine + a sulfur acceptor | intracellular | - | MetaCyc_GIWP_651_MONOMER | -
MNXR22178_i | a carboxy-adenylated small subunit of molybdopterin synthase + an [L-cysteine desulfurase]-S-sulfanyl-L-cysteine <=> a thiocarboxylated small subunit of molybdopterin synthase + AMP + an L-cysteine desulfurase | intracellular | 2.8.1.11 | - | -
MNXR63500_i | 2 a small subunit of molybdopterin synthase + molybdopterin(3-) <=> 2 a thiocarboxylated small subunit of molybdopterin synthase + precursor Z + H2O | intracellular | 2.8.1.12 | MetaCyc_GIWP_995_MONOMER or MetaCyc_GIWP_996_MONOMER | -
MNXR9544_i | diphosphate(3-) + precursor Z <=> GTP | intracellular | 4.1.99.18 | MetaCyc_GIWP_993_MONOMER | -
MNXR24160_i | L-cysteine zwitterion + an L-cysteine desulfurase <=> L-alanine zwitterion + an [L-cysteine desulfurase]-S-sulfanyl-L-cysteine | intracellular | 2.8.1.7 | MetaCyc_GIWP_651_MONOMER | -
MNXR22265_i | AMP + an L-cysteine desulfurase + a thiocarboxy-adenylated-[ThiS-Protein] <=> an [L-cysteine desulfurase]-S-sulfanyl-L-cysteine + a carboxy-adenylated-[ThiS sulfur-carrier protein] | intracellular | - | - | -
MNXR24016_i | a ThiI sulfur-carrier protein + AMP + a thiocarboxy-adenylated-[ThiS-Protein] <=> a [ThiI sulfur-carrier protein]-S-sulfanylcysteine + a carboxy-adenylated-[ThiS sulfur-carrier protein] | intracellular | - | - | -
MNXR49832_i | L-cysteine zwitterion + a [ThiI sulfur-carrier protein]-L-cysteine <=> a [ThiI sulfur-carrier protein]-S-sulfanylcysteine + L-alanine zwitterion | intracellular | 2.8.1.7 | MetaCyc_GIWP_651_MONOMER | -
MNXR37414_i | H(+) + a pimelyl-[acp] + L-alanine zwitterion <=> 8-amino-7-oxononanoic acid zwitterion + CO(2) + holo-[acyl-carrier protein] | intracellular | 2.3.1.47 | MetaCyc_GIWP_3501_MONOMER | -
MNXR37479_i | intracellular S0 + holo-[acyl-carrier protein] <=> a perthiol + intracellular S0 | intracellular | - | - | -
MNXR37480_i | a DsrEFH complex + a perthiol <=> [DsrEFH complex] persulfide + holo-[acyl-carrier protein] | intracellular | - | - | -
MNXR21810_i | a DsrEFH complex + [DsrC] persulfide <=> [DsrEFH complex] persulfide + a DsrC sulfur carrier protein | intracellular | - | - | -
MNXR21792_i | a DsrC protein with an intramolecular disulfide bond <=> a DsrC sulfur carrier protein | intracellular | - | - | -
MNXR36778_i | a 3-oxo-cis-vaccenoyl-[acp] + CO(2) + holo-[acyl-carrier protein] <=> a palmitoleoyl-[acp] + a malonyl-[acp] | intracellular | 2.3.1.179 | - | -
MNXR37888_i | H2O + a palmitoleoyl-[acp] <=> H(+) + holo-[acyl-carrier protein] + palmitoleate | intracellular | 3.1.2.14 | - | -
MNXR37882_i | CO(2) + a 3-oxo-decanoyl-[acp] + holo-[acyl-carrier protein] <=> an octanoyl-[acp] + a malonyl-[acp] | intracellular | 2.3.1.41 | - | -
MNXR23950_i | H(+) + NADH(2-) + a trans oct-2-enoyl-[acp] <=> an octanoyl-[acp] + NAD(+) | intracellular | 1.3.1.9 | - | -
MNXR63794_i | H(+) + an octanoyl-[acp] + malonyl-CoA <=> CoA + CO(2) + a 3-oxo-decanoyl-[acp] | intracellular | 2.3.1.41 | MetaCyc_GIWP_906_MONOMER or MetaCyc_GIWP_909_MONOMER or MetaCyc_GIWP_1797_MONOMER or MetaCyc_GIWP_1839_MONOMER or MetaCyc_GIWP_1843_MONOMER | -
MNXR11510_i | 2 H(+) + urea-1-carboxylate + ADP + phosphate <=> urea + CO(2) + H2O + ATP | intracellular | 6.3.4.6 | MetaCyc_GIWP_1436_MONOMER | -
MNXR22038_i | H(+) + a reduced hydrogenase 3 + CO(2) <=> an oxidized hydrogenase 3 + formate | intracellular | - | MetaCyc_GIWP_1428_MONOMER | -
MNXR62576_i | 2 H(+) + a reduced hydrogenase 3 <=> an oxidized hydrogenase 3 + H2 | intracellular | - | MetaCyc_GIWP_3881_MONOMER | -
MNXR56779_i: hydrogen:ferredoxin oxidoreductase | 2 H(+) + reduced ferredoxin <=> oxidized ferredoxin + H2 | intracellular | 1.12.7.2, 1.12.99.- | MetaCyc_GIWP_3881_MONOMER | -
MNXR57497_i: hydrogen:NAD+, ferredoxin oxidoreductase | 5 H(+) + NADH(2-) + 2 reduced ferredoxin <=> 2 oxidized ferredoxin + NAD(+) + 2 H2 | intracellular | 1.12.1.4 | MetaCyc_GIWP_3881_MONOMER | -
MNXR61480_i | CO(2) + 2 reduced ferredoxin + succinyl-CoA <=> CoA + 2 oxidized ferredoxin + 2-oxoglutarate | intracellular | 1.2.7.3 | - | -
MNXR4004_i: 2-Oxoglutarate carboxy-lyase | H(+) + 2-oxoglutarate <=> CO(2) + 4-oxobutanoate | intracellular | 4.1.1.71 | MetaCyc_GIWP_1764_MONOMER | -
MNXR62640_i | 2 H(+) + 2-Methyl-4-amino-5-hydroxymethylpyrimidine diphosphate + 2-(2-carboxy-4-methylthiazol-5-yl)ethyl phosphate <=> diphosphate(3-) + CO(2) + thiamine(1+) monophosphate(2-) | intracellular | 2.5.1.3 | MetaCyc_GIWP_3065_MONOMER or MetaCyc_GIWP_34_MONOMER | -
MNXR3956_i: 3-methyl-2-oxobutanoate:NAD+ oxidoreductase (CoA-mehtylpropanoylating) | CoA + 3-methyl-2-oxobutanoate + NAD(+) <=> NADH(2-) + CO(2) + isobutyryl-CoA | intracellular | 1.2.1.25 | MetaCyc_GIWP_747_MONOMER | -
MNXR63796_i | H(+) + a dodecanoyl-[acp] + malonyl-CoA <=> CoA + CO(2) + a 3-oxo-myristoyl-[acp] | intracellular | 2.3.1.41 | MetaCyc_GIWP_906_MONOMER or MetaCyc_GIWP_909_MONOMER or MetaCyc_GIWP_1797_MONOMER or MetaCyc_GIWP_1839_MONOMER or MetaCyc_GIWP_1843_MONOMER | -
MNXR23878_i | H(+) + NADPH + a 3-oxo-myristoyl-[acp] <=> NADP(+) + an (3R)-3-hydroxymyristoyl-[acp] | intracellular | 1.1.1.100 | - | -
MNXR38093_i | H(+) + UDP-2,3-bis(3-hydroxytetradecanoyl)-D-glucosamine(2-) + holo-[acyl-carrier protein] <=> UDP-3-O-[(3R)-3-hydroxytetradecanoyl]-D-glucosamine(1-) + an (3R)-3-hydroxymyristoyl-[acp] | intracellular | 2.3.1.191 | MetaCyc_GIWP_2054_MONOMER | -
MNXR38095_i | UDP-N-acetyl-alpha-D-glucosamine(2-) + an (3R)-3-hydroxymyristoyl-[acp] <=> UDP-3-O-[(3R)-3-hydroxytetradecanoyl]-N-acetyl-alpha-D-glucosamine + holo-[acyl-carrier protein] | intracellular | 2.3.1.129 | MetaCyc_GIWP_2052_MONOMER | -
MNXR64034_i | a cis-delta11-C30:1-[acp] + a malonyl-[acp] <=> a cis-delta13-3-oxo-C32:1-[acp] + CO(2) + holo-[acyl-carrier protein] | intracellular | 2.3.1.41 | MetaCyc_GIWP_906_MONOMER or MetaCyc_GIWP_909_MONOMER or MetaCyc_GIWP_1797_MONOMER or MetaCyc_GIWP_1839_MONOMER or MetaCyc_GIWP_1843_MONOMER | -
MNXR61508_i | CO(2) + a 3-oxoacyl-[acp] + holo-[acyl-carrier protein] <=> a malonyl-[acp] + acyl-[acyl-carrier protein] | intracellular | 2.3.1.41 | MetaCyc_GIWP_906_MONOMER or MetaCyc_GIWP_909_MONOMER or MetaCyc_GIWP_1797_MONOMER or MetaCyc_GIWP_1839_MONOMER or MetaCyc_GIWP_1843_MONOMER | -
MNXR24531_i | CoA + CO(2) + a 3-oxo-behenoyl-[acp] <=> icosanoyl-CoA(4-) + a malonyl-[acp] | intracellular | 2.3.1.41 | MetaCyc_GIWP_906_MONOMER or MetaCyc_GIWP_909_MONOMER or MetaCyc_GIWP_1797_MONOMER or MetaCyc_GIWP_1839_MONOMER or MetaCyc_GIWP_1843_MONOMER | -
MNXR62388_i | a 3-oxo-glutaryl-[acp] methyl ester + CoA + CO(2) <=> a malonyl-[acp] + malonyl-CoA methyl ester | intracellular | 2.3.1.180 | - | -
MNXR47463_i | CO(2) + an acetoacetyl-[acp] + holo-[acyl-carrier protein] <=> acetyl-[acyl-carrier protein] + a malonyl-[acp] | intracellular | 2.3.1.41 | - | -
MNXR37883_i | CO(2) + a 3-oxo-dodecanoyl-[acp] + holo-[acyl-carrier protein] <=> a decanoyl-[acp] + a malonyl-[acp] | intracellular | 2.3.1.41 | - | -
MNXR63795_i | H(+) + a decanoyl-[acp] + malonyl-CoA <=> CoA + CO(2) + a 3-oxo-dodecanoyl-[acp] | intracellular | 2.3.1.41 | MetaCyc_GIWP_906_MONOMER or MetaCyc_GIWP_909_MONOMER or MetaCyc_GIWP_1797_MONOMER or MetaCyc_GIWP_1839_MONOMER or MetaCyc_GIWP_1843_MONOMER | -
MNXR16307_i: 4-(phosphonooxy)threonine:NAD oxidoreductase | NADH(2-) + 3-ammonio-2-oxopropyl phosphate(1-) + CO(2) <=> 4-(phosphonooxy)-L-threonine + NAD(+) | intracellular | 1.1.1.262 | MetaCyc_GIWP_283_MONOMER | -
MNXR22917_i | H(+) + NADH(2-) + a [2-oxoglutarate dehydrogenase E2 protein] N6-lipoyl-L-lysine <=> a [2-oxoglutarate dehydrogenase E2 protein] N6-dihydrolipoyl-L-lysine + NAD(+) | intracellular | 1.8.1.4 | - | -
MNXR63852_i | H(+) + a [2-oxoglutarate dehydrogenase E2 protein] N6-dihydrolipoyl-L-lysine + succinyl-CoA <=> CoA + a [2-oxoglutarate dehydrogenase E2 protein] N6-S-succinyldihydrolipoyl-L-lysine | intracellular | 2.3.1.61 | MetaCyc_GIWP_873_MONOMER | -
MNXR19607_i | 2 H(+) + a [2-oxoglutarate dehydrogenase E2 protein] N6-lipoyl-L-lysine + 2-oxoglutarate <=> a [2-oxoglutarate dehydrogenase E2 protein] N6-S-succinyldihydrolipoyl-L-lysine + CO(2) | intracellular | 1.2.4.2 | MetaCyc_GIWP_872_MONOMER | -
MNXR63219_i | H(+) + a 2(R)-hydroperoxy fatty acid <=> CO(2) + H2O + fatty aldehyde | intracellular | - | - | -
MNXR731_i: R03758 | 2 H(+) + L-2-amino-3-oxobutanoate <=> ammonioacetone + CO(2) | intracellular | 1.1.1.103 | - | -
MNXR63792_i | H(+) + a butyryl-[acp] + malonyl-CoA <=> CoA + CO(2) + a 3-oxo-hexanoyl-[acp] | intracellular | 2.3.1.41 | MetaCyc_GIWP_906_MONOMER or MetaCyc_GIWP_909_MONOMER or MetaCyc_GIWP_1797_MONOMER or MetaCyc_GIWP_1839_MONOMER or MetaCyc_GIWP_1843_MONOMER | -
MNXR37880_i | CO(2) + a 3-oxo-hexanoyl-[acp] + holo-[acyl-carrier protein] <=> a butyryl-[acp] + a malonyl-[acp] | intracellular | 2.3.1.41 | - | -
MNXR23948_i | H(+) + NADH(2-) + a crotonyl-[acp] <=> a butyryl-[acp] + NAD(+) | intracellular | 1.3.1.9 | - | -
MNXR22914_i | H(+) + NADH(2-) + 3-methylthiopropanal <=> 3-methylthiopropanol + NAD(+) | intracellular | 1.1.1.1 | MetaCyc_GIWP_1772_MONOMER or MetaCyc_GIWP_23_MONOMER or MetaCyc_GIWP_968_MONOMER or MetaCyc_GIWP_1248_MONOMER | -
MNXR23444_i | H(+) + NADH(2-) + FMNH2 + dioxygen <=> 5,6-dimethylbenzimidazole + D-erythrose 4-phosphate(2-) + unknown + NAD(+) | intracellular | 1.14.99.40 | - | -
MNXR22345_i | H(+) + NADH(2-) + 3-[(3aS,4S,5R,7aS)-5-hydroxy-7a-methyl-1-oxo-octahydro-1H-inden-4-yl]-3-oxopropanoyl-CoA <=> NAD(+) + 3-[(3aS,4S,5R,7aS)-5-hydroxy-7a-methyl-1-oxo-octahydro-1H-inden-4-yl]-3-hydroxypropanoyl-CoA | intracellular | 1.1.1.35 | MetaCyc_GIWP_25_MONOMER or MetaCyc_GIWP_1914_MONOMER | -
MNXR22344_i | H2O + (2E)-3-[(3aS,4S,5R,7aS)-5-hydroxy-7a-methyl-1-oxo-octahydro-1H-inden-4-yl]prop-2-enoyl-CoA <=> 3-[(3aS,4S,5R,7aS)-5-hydroxy-7a-methyl-1-oxo-octahydro-1H-inden-4-yl]-3-hydroxypropanoyl-CoA | intracellular | 4.2.1.- | - | -
MNXR56781_i: Hydrogen:NAD+ oxidoreductase | H(+) + NADH(2-) <=> NAD(+) + H2 | intracellular | 1.12.1.2, 1.8.1.15 | MetaCyc_GIWP_3881_MONOMER | -
MNXR16261_i: 3-Methylbutanol:NAD(P) oxidoreductase | H(+) + NADH(2-) + 3-methylbutanal <=> isoamylol + NAD(+) | intracellular | 1.1.1.1, 1.1.1.265 | MetaCyc_GIWP_1772_MONOMER or MetaCyc_GIWP_23_MONOMER or MetaCyc_GIWP_968_MONOMER or MetaCyc_GIWP_1248_MONOMER | -
MNXR22320_i | H(+) + NADH(2-) + 3,24-dioxocholest-4-en-26-oyl-CoA <=> NAD(+) + 24-hydroxy-3-oxocholest-4-en-26-oyl-CoA | intracellular | 1.1.1.35 | MetaCyc_GIWP_25_MONOMER or MetaCyc_GIWP_1914_MONOMER | -
MNXR9749_i | H(+) + NADH(2-) + D-ribulose <=> D-arabinitol + NAD(+) | intracellular | 1.1.1.250 | MetaCyc_GIWP_149_MONOMER | -
MNXR21100_i | H(+) + NADH(2-) + 3-methoxy-4-hydroxyphenylglycolaldehyde <=> 3-methoxy-4-hydroxyphenylglycol + NAD(+) | intracellular | 1.1.1.1 | MetaCyc_GIWP_1772_MONOMER or MetaCyc_GIWP_23_MONOMER or MetaCyc_GIWP_968_MONOMER or MetaCyc_GIWP_1248_MONOMER | -
MNXR62610_i | H(+) + NADH(2-) + 3-oxodecanoyl-CoA <=> (S)-3-hydroxydecanoyl-CoA + NAD(+) | intracellular | 1.1.1.35 | - | -
MNXR8037_i: fluoroacetaldehyde:NAD+ oxidoreductase | H2O + fluoroacetaldehyde + NAD(+) <=> 2 H(+) + NADH(2-) + fluoroacetate | intracellular | 1.2.1.69 | - | -
MNXR22349_i | NADH(2-) + H2O <=> (6R)-6beta-hydroxy-1,4,5,6-tetrahydronicotinamide adenine dinucleotide | intracellular | - | - | -
MNXR22348_i | NADH(2-) + H2O <=> (6S)-6beta-hydroxy-1,4,5,6-tetrahydronicotinamide adenine dinucleotide | intracellular | - | - | -
MNXR61444_i | H(+) + NADH(2-) + 3-oxo-fatty acyl-CoA(4-) <=> a (3S)-3-hydroxyacyl-CoA + NAD(+) | intracellular | 1.1.1.211, 1.1.1.35 | MetaCyc_GIWP_25_MONOMER or MetaCyc_GIWP_1914_MONOMER | -
MNXR20333_i | H2O + a trans-2-enoyl-CoA <=> a (3S)-3-hydroxyacyl-CoA | intracellular | 4.2.1.17, 4.2.1.74 | MetaCyc_GIWP_2765_MONOMER | -
MNXR20609_i | a (3R)-3-hydroxyacyl-CoA <=> a (3S)-3-hydroxyacyl-CoA | intracellular | 5.1.2.3 | MetaCyc_GIWP_1914_MONOMER | -
RXN66-478 | phytol + NAD(+) <=> phytenal: C20H38O + NADH(2-) + H(+) | intracellular | - | MetaCyc_GIWP_1772_MONOMER | -
MNXR64215_i | H2O + 2 NAD(+) + UDP-N-acetyl-alpha-D-mannosamine <=> 3 H(+) + 2 NADH(2-) + UDP-N-acetyl-beta-D-mannosaminouronate | intracellular | 1.1.1.- | - | -
MNXR56888_i | H(+) + UDP + beta-D-ManNAcA-(1->4)-alpha-D-GlcNAc-1-diphospho-ditrans,octacis-undecaprenol <=> N-acetyl-D-glucosaminyldiphospho-ditrans,octacis-undecaprenol + UDP-N-acetyl-beta-D-mannosaminouronate | intracellular | 2.4.1.180 | - | -
MNXR39721_i: UDP-N-acetyl-D-glucosamine:undecaprenyl-phosphate N-acetyl-D-glucosamine phosphotransferase | UDP-N-acetyl-alpha-D-glucosamine(2-) + ditrans,octacis-undecaprenyl phosphate <=> N-acetyl-D-glucosaminyldiphospho-ditrans,octacis-undecaprenol + UMP(2-) | intracellular | 2.7.8.33 | MetaCyc_GIWP_180_MONOMER | -
MNXR62269_i | UDP-N-acetylmuramoyl-L-alanyl-D-glutamyl-6-carboxy-L-lysyl-D-alanyl-D-alanine + trans,octacis-decaprenyl phosphate <=> N-acetylmuramoyl-pentapeptide-diphospho-decaprenol + UMP(2-) | intracellular | 2.7.8.- | MetaCyc_GIWP_2328_MONOMER | -
MNXR62270_i | H(+) + N-acetylglucosamine--N-acetylmuramyl-(pentapeptide) pyrophosphoryl-decaprenol + UDP <=> N-acetylmuramoyl-pentapeptide-diphospho-decaprenol + UDP-N-acetyl-alpha-D-glucosamine(2-) | intracellular | 2.4.1.227 | MetaCyc_GIWP_2325_MONOMER | -
MNXR61538_i | H(+) + UDP + N-acetyl-β-D-glucosaminyl-1,6-β-D-galactosyl-1,4-N-acetyl-D-glucosaminyl-[glycoprotein] <=> UDP-N-acetyl-alpha-D-glucosamine(2-) + β-D-galactosyl-1,4-N-acetyl-β-D-glucosaminyl-[glycoprotein] | intracellular | 2.4.1.150 | MetaCyc_GIWP_3227_MONOMER | -
MNXR61584_i | UDP + a N-acetyl-D-glucosaminyl-lipopolysaccharide <=> a lipopolysaccharide + UDP-N-acetyl-alpha-D-glucosamine(2-) | intracellular | 2.4.1.56 | MetaCyc_GIWP_351_MONOMER | -
MNXR63109_i | H2O + a lipopolysaccharide <=> O-polysaccharide + lipid A-core | intracellular | - | MetaCyc_GIWP_152_MONOMER | -
MNXR37961_i | H(+) + ADP + lipid A-core <=> ADP-L-glycero-beta-D-manno-heptose + galactosyl-(glucosyl)3-(heptosyl)3-Kdo2-lipid A-bisphosphate | intracellular | 2.4.-.- | - | -
MNXR63881_i | H(+) + UDP + galactosyl-(glucosyl)3-(heptosyl)3-Kdo2-lipid A-bisphosphate <=> UDP-D-glucose(2-) + galactosyl-(glucosyl)2-(heptosyl)3-Kdo2-lipid A-bisphosphate | intracellular | 2.4.1.58 | - | -
MNXR63880_i | H(+) + UDP + galactosyl-(glucosyl)2-(heptosyl)3-Kdo2-lipid A-bisphosphate <=> UDP-D-glucose(2-) + galactosyl-glucosyl-(heptosyl)3-Kdo2-lipid A-bisphosphate | intracellular | 2.4.1.73 | - | -
MNXR63879_i | H(+) + UDP + galactosyl-glucosyl-(heptosyl)3-Kdo2-lipid A-bisphosphate <=> UDP-alpha-D-galactose + glucosyl-(heptosyl)3-Kdo2-lipid A-bisphosphate | intracellular | 2.4.1.44 | - | -
MNXR37957_i | H(+) + ADP + glucosyl-(heptosyl)3-Kdo2-lipid A-bisphosphate <=> ATP + glucosyl-(heptosyl)3-Kdo2-lipid A-phosphate | intracellular | 2.7.1.- | - | -
MNXR37956_i | H(+) + ADP + glucosyl-(heptosyl)3-Kdo2-lipid A-phosphate <=> ADP-L-glycero-beta-D-manno-heptose + glucosyl-(heptosyl)2-Kdo2-lipid A-phosphate | intracellular | 2.4.-.- | MetaCyc_GIWP_136_MONOMER | -
MNXR37955_i | H(+) + ADP + glucosyl-(heptosyl)2-Kdo2-lipid A-phosphate <=> ATP + glucosyl-(heptosyl)2-Kdo2-lipid A | intracellular | 2.7.1.- | - | -
MNXR63878_i | H(+) + UDP + glucosyl-(heptosyl)2-Kdo2-lipid A <=> UDP-D-glucose(2-) + (heptosyl)2-Kdo2-lipid A | intracellular | 2.4.1.- | MetaCyc_GIWP_134_MONOMER | -
MNXR37951_i | H(+) + ADP + (heptosyl)2-Kdo2-lipid A <=> ADP-L-glycero-beta-D-manno-heptose + heptosyl-Kdo2-lipid A | intracellular | 2.-.-.- | MetaCyc_GIWP_136_MONOMER or MetaCyc_GIWP_140_MONOMER | -
MNXR37953_i | 2 H(+) + ADP-L-glycero-beta-D-manno-heptose + Kdo2-lipid A(6-) <=> ADP + heptosyl-Kdo2-lipid A | intracellular | 2.4.-.- | MetaCyc_GIWP_136_MONOMER | -
MNXR61899_i | cellulose + UDP <=> cellulose + UDP-D-glucose(2-) | intracellular | 2.4.1.12 | MetaCyc_GIWP_3637_MONOMER or MetaCyc_GIWP_3638_MONOMER | -
MNXR49662_i | cellodextrin <=> cellulose + H2O | intracellular | 3.2.1.4 | MetaCyc_GIWP_3636_MONOMER | -
MNXR63909_i | colanic acid + lipid A-core <=> MLPS + H2O | intracellular | - | MetaCyc_GIWP_152_MONOMER | -
MNXR62354_i | H(+) + N-acetylmuramoyl-L-alanyl-D-glutamyl-L-lysyl-D-alanine-diphosphoundecaprenyl-N-acetylglucosamine + UDP <=> N-acetylmuramoyl-L-alanyl-γ-D-glutamyl-L-lysyl- D-alanyl-diphosphoundecaprenol + UDP-N-acetyl-alpha-D-glucosamine(2-) | intracellular | 2.4.1.227 | MetaCyc_GIWP_2325_MONOMER | -
MNXR37391_i | ditrans,octacis-undecaprenyl phosphate + UDP-N-acetylmuramoyl-L-alanyl-γ-D-glutamyl-L-lysyl-D-alanine <=> N-acetylmuramoyl-L-alanyl-γ-D-glutamyl-L-lysyl- D-alanyl-diphosphoundecaprenol + UMP(2-) | intracellular | 2.7.8.13 | MetaCyc_GIWP_905_MONOMER or MetaCyc_GIWP_2328_MONOMER | -
MNXR36198_i | UDP-N-acetylmuramoyl-L-alanyl-gamma-D-glutamyl-L-lysyl-D-alanyl-D-alanine(3-) + ditrans,octacis-undecaprenyl phosphate <=> undecaprenyldiphosphonato-N-acetylmuramoyl-L-alanyl-D-gamma-glutamyl-L-lysyl-D-alanyl-D-alanine + UMP(2-) | intracellular | 2.7.8.13 | MetaCyc_GIWP_905_MONOMER or MetaCyc_GIWP_2328_MONOMER | -
MNXR14429_i | H(+) + 2 H(+) + UMP(2-) + 2 phosphate <=> UTP (3-) + 2 H2O | intracellular | 3.1.3.2, 3.6.1.29, 3.6.1.5 | - | -
MNXR24870_i | diphosphate(3-) + a uridylylated PII protein <=> a PII protein + UTP (3-) | intracellular | 2.7.7.59 | MetaCyc_GIWP_2066_MONOMER | -
MNXR24364_i | H2O + an oxidized flavodoxin + dUTP(3-) <=> UTP (3-) + a reduced flavodoxin | intracellular | - | - | -
MNXR24366_i | H2O + dGTP(3-) + an oxidized flavodoxin <=> a reduced flavodoxin + GTP | intracellular | - | - | -
MNXR24365_i | H2O + dATP + an oxidized flavodoxin <=> ATP + a reduced flavodoxin | intracellular | - | - | -
RXN-13837 | 7-oxoheptanoyl-[acyl-carrier-protein]: + an oxidized flavodoxin + H2O <=> a pimelyl-[acp] + a reduced flavodoxin + H(+) | intracellular | - | - | -
MNXR21513_i | H(+) + a pimelyl-[acp] + methanol <=> a pimelyl-[acp] methyl ester + H2O | intracellular | 3.1.1.85 | - | -
MNXR21512_i | H(+) + an enoylpimelyl-[acp] methyl ester + NADPH <=> a pimelyl-[acp] methyl ester + NADP(+) | intracellular | 1.3.1.10 | - | -
MNXR27149_i | H(+) + 3-keto-beta-D-galactose + NADPH <=> beta-D-galactose + NADP(+) | intracellular | 1.1.1.- | - | -
MNXR22118_i | 2 H2O + XLLG xyloglucan oligosaccharide <=> 2 beta-D-galactose + XXXG xyloglucan oligosaccharide | intracellular | 3.2.1.23 | MetaCyc_GIWP_3088_MONOMER or MetaCyc_GIWP_3089_MONOMER | -
MNXR22117_i | H2O + XLXG xyloglucan oligosaccharide <=> beta-D-galactose + XXXG xyloglucan oligosaccharide | intracellular | 3.2.1.23 | MetaCyc_GIWP_3088_MONOMER or MetaCyc_GIWP_3089_MONOMER | -